Maltose and Maltopentaose and Maltotetraose and Maltotriose/Exchange in Faecalibacterium prausnitzii
Subsystem of Faecalibacterium prausnitzii A2-165 (manuelgloeckler/ncmw), a genome-scale metabolic model of Faecalibacterium prausnitzii. It holds 6 reactions.

- Maltose_C12H22O11 [boundary] -> Maltose_C12H22O11 [extraorganism]. maltoseMaltotriose transport via diffusion (extracellular to periplasm) irreversible, no gene assigned. Closed in the default model.
- 1,4-alpha-D-glucan_C36H62O31 [boundary] -> 1,4-alpha-D-glucan_C36H62O31 [extraorganism]. 1,4-alpha-D-glucan transport via diffusion (extracellular to periplasm) irreversible (EC 2.4.1.161), no gene assigned. Closed in the default model.
- Maltopentaose_C30H52O26 [boundary] -> Maltopentaose_C30H52O26 [extraorganism]. maltopentaoseMaltotriose transport via diffusion (extracellular to periplasm) irreversible, no gene assigned. Closed in the default model.
- Maltohexaose_C36H62O31 [boundary] -> Maltohexaose_C36H62O31 [extraorganism]. maltohexaose transport via diffusion (extracellular to periplasm) irreversible, no gene assigned. Closed in the default model.
- Maltotetraose_C24H42O21 [boundary] -> Maltotetraose_C24H42O21 [extraorganism]. maltotetraoseMaltotriose transport via diffusion (extracellular to periplasm) irreversible, no gene assigned. Closed in the default model.
- Maltotriose_C18H32O16 [boundary] -> Maltotriose_C18H32O16 [extraorganism]. Maltotriose transport via diffusion (extracellular to periplasm) irreversible, no gene assigned. Closed in the default model.